# Metabolic pathways - Aliiroseovarius crassostreae (part 4 of 8)
KEGG pathway acro01100
Organism: Aliiroseovarius crassostreae (Prokaryotes > Bacteria > Alphaproteobacteria > Aliiroseovarius)
The steps and any description are KEGG's general ones. This genome's genes are matched to them by orthology.

[Glycolysis (Embden-Meyerhof pathway), glucose => pyruvate (module M00001, partly present)]
Step 2: alpha-D-Glucose 6-phosphate <=> D-Fructose 6-phosphate. Reaction R13199 (pgi), as in step 9 of module M00004.
Step 3: D-Fructose 6-phosphate <=> D-Fructose 1,6-bisphosphate. ATP + D-Fructose 6-phosphate <=> ADP + D-Fructose 1,6-bisphosphate (R00756, EC 2.7.1.11). Catalysed by 6-phosphofructokinase 2: K3J57_11185.
Step 4: D-Fructose 1,6-bisphosphate <=> Glycerone phosphate + D-Glyceraldehyde 3-phosphate. Reaction R01068 (K3J57_05235, K3J57_10710), as in step 7 of module M00003.
Step 5: Glycerone phosphate <=> D-Glyceraldehyde 3-phosphate. Reaction R01015 (tpiA), as in step 6 of module M00003.
Step 6: D-Glyceraldehyde 3-phosphate <=> 3-Phospho-D-glyceroyl phosphate. Reaction R01061 (gap, K3J57_15800), as in step 5 of module M00003.
Step 7: 3-Phospho-D-glyceroyl phosphate <=> 3-Phospho-D-glycerate. Reaction R01512 (K3J57_05245), as in step 4 of module M00003.
Step 8: 3-Phospho-D-glycerate <=> 2-Phospho-D-glycerate. Reaction R01518 (gpmI), as in step 3 of module M00003.
Step 9: 2-Phospho-D-glycerate <=> Phosphoenolpyruvate. Reaction R00658 (eno), as in step 2 of module M00003.
Step 10: Phosphoenolpyruvate <=> Pyruvate. ATP + Pyruvate <=> ADP + Phosphoenolpyruvate (R00200, EC 2.7.1.40). Catalysed by pyruvate kinase: pyk (K3J57_12055).

[Cobalamin biosynthesis, cobyrinate a,c-diamide => cobalamin (module M00122, partly present)]
Step 1: Cob(II)yrinate a,c diamide <=> Adenosyl cobyrinate a,c diamide. 2 ATP + 2 Cob(II)yrinate a,c diamide + [Reduced NADPH---hemoprotein reductase] <=> 2 Triphosphate + 2 Adenosyl cobyrinate a,c diamide + [Oxidized NADPH---hemoprotein reductase] (R12184, EC 2.5.1.17). Catalysed by cob(I)alamin adenosyltransferase: K3J57_01135; cob(I)alamin adenosyltransferase: cobO (K3J57_00690).
Step 2: Adenosyl cobyrinate a,c diamide <=> Adenosyl cobyrinate hexaamide. Adenosyl cobyrinate a,c diamide + 4 L-Glutamine + 4 ATP + 4 H2O <=> Adenosyl cobyrinate hexaamide + 4 L-Glutamate + 4 Orthophosphate + 4 ADP (R05225, EC 6.3.5.10). Catalysed by adenosylcobyric acid synthase: K3J57_03915.
Step 3: Adenosyl cobyrinate hexaamide <=> Adenosyl cobinamide. ATP + Adenosyl cobyrinate hexaamide + (R)-1-Aminopropan-2-ol <=> ADP + Orthophosphate + Adenosyl cobinamide (R07302, EC 6.3.1.10). Catalysed by cobalamin biosynthesis protein CobC: K3J57_00625; adenosylcobinamide-phosphate synthase: cbiB (K3J57_00630).
Step 4: Adenosyl cobinamide <=> Adenosyl cobinamide phosphate. Adenosyl cobinamide + ATP <=> Adenosyl cobinamide phosphate + ADP (R05221, EC 2.7.1.156). Catalysed by adenosylcobinamide kinase / adenosylcobinamide-phosphate guanylyltransferase: cobU (K3J57_02305). Alternatively: Adenosyl cobinamide + GTP <=> Adenosyl cobinamide phosphate + GDP (R06558, EC 2.7.1.156). Catalysed by adenosylcobinamide kinase / adenosylcobinamide-phosphate guanylyltransferase: cobU.
* Alternative to steps 3-4: Adenosyl cobyrinate hexaamide <=> Adenosyl cobinamide phosphate. Adenosyl cobyrinate hexaamide + D-1-Aminopropan-2-ol O-phosphate + ATP <=> Adenosyl cobinamide phosphate + ADP + Orthophosphate (R06529, EC 6.3.1.10). Catalysed by cobalamin biosynthesis protein CobC: K3J57_00625; adenosylcobinamide-phosphate synthase: cbiB.
Step 5: Adenosyl cobinamide phosphate <=> Adenosine-GDP-cobinamide. Adenosyl cobinamide phosphate + GTP <=> Adenosine-GDP-cobinamide + Diphosphate (R05222, EC 2.7.7.62). Catalysed by adenosylcobinamide kinase / adenosylcobinamide-phosphate guanylyltransferase: cobU.
Step 6: New starting compound: Dimethylbenzimidazole <=> N1-(5-Phospho-alpha-D-ribosyl)-5,6-dimethylbenzimidazole. Nicotinate D-ribonucleotide + Dimethylbenzimidazole <=> Nicotinate + N1-(5-Phospho-alpha-D-ribosyl)-5,6-dimethylbenzimidazole + H+ (R04148, EC 2.4.2.21). Catalysed by nicotinate-nucleotide--dimethylbenzimidazole phosphoribosyltransferase: cobT (K3J57_07340).
Step 7: N1-(5-Phospho-alpha-D-ribosyl)-5,6-dimethylbenzimidazole <=> alpha-Ribazole. Reaction R04594. No gene is listed for this step.
Step 8: Adenosine-GDP-cobinamide + alpha-Ribazole <=> Cobamide coenzyme. Cobamide coenzyme + GMP <=> Adenosine-GDP-cobinamide + alpha-Ribazole (R05223, EC 2.7.8.26). Catalysed by adenosylcobinamide-GDP ribazoletransferase: K3J57_07345.

[Pimeloyl-ACP biosynthesis, BioC-BioH pathway, malonyl-ACP => pimeloyl-ACP (module M00572, partly present)]
Step 1: Malonyl-[acyl-carrier protein] <=> Malonyl-[acp] methyl ester. S-Adenosyl-L-methionine + Malonyl-[acyl-carrier protein] <=> S-Adenosyl-L-homocysteine + Malonyl-[acp] methyl ester (R09543, EC 2.1.1.197). Catalysed by malonyl-CoA O-methyltransferase: K3J57_15835.
Step 2: Malonyl-[acp] methyl ester <=> 3-Ketoglutaryl-[acp] methyl ester. Malonyl-[acp] methyl ester + Malonyl-[acyl-carrier protein] <=> 3-Ketoglutaryl-[acp] methyl ester + CO2 + Acyl-carrier protein (R10115, EC 2.3.1.179, 2.3.1.41). Catalysed by 3-oxoacyl-[acyl-carrier-protein] synthase I: fabB; 3-oxoacyl-[acyl-carrier-protein] synthase II: fabF.
Step 3: 3-Ketoglutaryl-[acp] methyl ester <=> 3-Hydroxyglutaryl-[acp] methyl ester. 3-Ketoglutaryl-[acp] methyl ester + NADPH + H+ <=> 3-Hydroxyglutaryl-[acp] methyl ester + NADP+ (R10116, EC 1.1.1.100). Catalysed by 3-oxoacyl-[acyl-carrier protein] reductase: K3J57_03085, fabG, K3J57_08305.
Step 4: 3-Hydroxyglutaryl-[acp] methyl ester <=> Enoylglutaryl-[acp] methyl ester. 3-Hydroxyglutaryl-[acp] methyl ester <=> Enoylglutaryl-[acp] methyl ester + H2O (R10117, EC 4.2.1.59). Catalysed by 3-hydroxyacyl-[acyl-carrier-protein] dehydratase: fabZ.
Step 5: Enoylglutaryl-[acp] methyl ester <=> Glutaryl-[acp] methyl ester. Enoylglutaryl-[acp] methyl ester + NADPH + H+ <=> Glutaryl-[acp] methyl ester + NADP+ (R10118, EC 1.3.1.10). Catalysed by enoyl-[acyl-carrier protein] reductase I: fabI, K3J57_11020.
Step 6: Glutaryl-[acp] methyl ester <=> 3-Ketopimeloyl-[acp] methyl ester. Glutaryl-[acp] methyl ester + Malonyl-[acyl-carrier protein] <=> 3-Ketopimeloyl-[acp] methyl ester + CO2 + Acyl-carrier protein (R10119, EC 2.3.1.179, 2.3.1.41). Catalysed by 3-oxoacyl-[acyl-carrier-protein] synthase I: fabB; 3-oxoacyl-[acyl-carrier-protein] synthase II: fabF.
Step 7: 3-Ketopimeloyl-[acp] methyl ester <=> 3-Hydroxypimeloyl-[acp] methyl ester. 3-Ketopimeloyl-[acp] methyl ester + NADPH + H+ <=> 3-Hydroxypimeloyl-[acp] methyl ester + NADP+ (R10120, EC 1.1.1.100). Catalysed by 3-oxoacyl-[acyl-carrier protein] reductase: K3J57_03085, fabG, K3J57_08305.
Step 8: 3-Hydroxypimeloyl-[acp] methyl ester <=> Enoylpimeloyl-[acp] methyl ester. 3-Hydroxypimeloyl-[acp] methyl ester <=> Enoylpimeloyl-[acp] methyl ester + H2O (R10121, EC 4.2.1.59). Catalysed by 3-hydroxyacyl-[acyl-carrier-protein] dehydratase: fabZ.
Step 9: Enoylpimeloyl-[acp] methyl ester <=> Pimeloyl-[acyl-carrier protein] methyl ester. Enoylpimeloyl-[acp] methyl ester + NADPH + H+ <=> Pimeloyl-[acyl-carrier protein] methyl ester + NADP+ (R10122, EC 1.3.1.10). Catalysed by enoyl-[acyl-carrier protein] reductase I: fabI, K3J57_11020.
Step 10: Pimeloyl-[acyl-carrier protein] methyl ester <=> Pimeloyl-[acyl-carrier protein]. Reaction R09725. No gene is listed for this step.

[Cobalamin biosynthesis, aerobic, uroporphyrinogen III => precorrin 2 => cobyrinate a,c-diamide (module M00925, partly present)]
Step 1: Uroporphyrinogen III <=> Precorrin 2. Reaction R03194 (cobA), as in step 1 of module M00924.
Step 2: Precorrin 2 <=> Precorrin 3A. S-Adenosyl-L-methionine + Precorrin 2 <=> S-Adenosyl-L-homocysteine + Precorrin 3A + H+ (R03948, EC 2.1.1.130). Catalysed by precorrin-2/cobalt-factor-2 C20-methyltransferase: cobI.
Step 3: Precorrin 3A <=> Precorrin 3B. Reaction R05217. No gene is listed for this step.
Step 4: Precorrin 3B <=> Precorrin 4. S-Adenosyl-L-methionine + Precorrin 3B <=> S-Adenosyl-L-homocysteine + Precorrin 4 (R05180, EC 2.1.1.131). Catalysed by cobalt-precorrin 5A hydrolase / cobalt-factor III methyltransferase / precorrin-3B C17-methyltransferase: cobJ.
Step 5: Precorrin 4 <=> Precorrin 5. S-Adenosyl-L-methionine + Precorrin 4 <=> S-Adenosyl-L-homocysteine + Precorrin 5 (R05181, EC 2.1.1.133). Catalysed by precorrin-4/cobalt-precorrin-4 C11-methyltransferase: cobM.
Step 6: Precorrin 5 <=> Precorrin 6X. Reaction R05219. No gene is listed for this step.
Step 7: Precorrin 6X <=> Precorrin 6Y. Precorrin 6Y + NADP+ <=> Precorrin 6X + NADPH + H+ (R05150, EC 1.3.1.54). Catalysed by precorrin-6A/cobalt-precorrin-6A reductase: K3J57_07420.
Step 8: Precorrin 6Y <=> Precorrin 8X. 2 S-Adenosyl-L-methionine + Precorrin 6Y <=> 2 S-Adenosyl-L-homocysteine + Precorrin 8X + CO2 (R05149, EC 2.1.1.132). Catalysed by precorrin-6B C5,15-methyltransferase / cobalt-precorrin-6B C5,C15-methyltransferase: cbiE.
Step 9: Precorrin 8X <=> Hydrogenobyrinate (R05177, EC 5.4.99.61). Catalysed by precorrin-8X/cobalt-precorrin-8 methylmutase: K3J57_00885.
Step 10: Hydrogenobyrinate <=> Hydrogenobyrinate a,c diamide. Hydrogenobyrinate + 2 L-Glutamine + 2 ATP + 2 H2O <=> Hydrogenobyrinate a,c diamide + 2 Orthophosphate + 2 L-Glutamate + 2 ADP (R05224, EC 6.3.5.9). Catalysed by cobyrinic acid a,c-diamide synthase: K3J57_07435.
Step 11: Hydrogenobyrinate a,c diamide <=> Cob(II)yrinate a,c diamide. Hydrogenobyrinate a,c diamide + Cobalt ion + ATP + H2O <=> Cob(II)yrinate a,c diamide + Orthophosphate + ADP + H+ (R05227, EC 6.6.1.2). Catalysed by cobaltochelatase CobN: cobN (K3J57_00665); cobaltochelatase CobS: cobS (K3J57_05315); cobaltochelatase CobT: cobT (K3J57_05305).

[Riboflavin biosynthesis, plants and bacteria, GTP => riboflavin/FMN/FAD (module M00125, partly present)]
Step 1: GTP <=> 2,5-Diamino-6-(5-phospho-D-ribosylamino)pyrimidin-4(3H)-one. GTP + 4 H2O <=> Formate + 2,5-Diamino-6-(5-phospho-D-ribosylamino)pyrimidin-4(3H)-one + 2 Orthophosphate (R00425, EC 3.5.4.25). Catalysed by GTP cyclohydrolase II: ribA (K3J57_13300); 3,4-dihydroxy 2-butanone 4-phosphate synthase / GTP cyclohydrolase II: ribB (K3J57_08090).
Step 2: 2,5-Diamino-6-(5-phospho-D-ribosylamino)pyrimidin-4(3H)-one <=> 5-Amino-6-(5'-phosphoribosylamino)uracil. 2,5-Diamino-6-(5-phospho-D-ribosylamino)pyrimidin-4(3H)-one + H2O <=> 5-Amino-6-(5'-phosphoribosylamino)uracil + Ammonia (R03459, EC 3.5.4.26). Catalysed by diaminohydroxyphosphoribosylaminopyrimidine deaminase / 5-amino-6-(5-phosphoribosylamino)uracil reductase: ribD (K3J57_08125).
Step 3: 5-Amino-6-(5'-phosphoribosylamino)uracil <=> 5-Amino-6-(5'-phospho-D-ribitylamino)uracil. 5-Amino-6-(5'-phospho-D-ribitylamino)uracil + NADP+ <=> 5-Amino-6-(5'-phosphoribosylamino)uracil + NADPH + H+ (R03458, EC 1.1.1.193). Catalysed by diaminohydroxyphosphoribosylaminopyrimidine deaminase / 5-amino-6-(5-phosphoribosylamino)uracil reductase: ribD.
Step 4: 5-Amino-6-(5'-phospho-D-ribitylamino)uracil <=> 5-Amino-6-(1-D-ribitylamino)uracil. Reaction R07280. No gene is listed for this step.
Step 5: New starting compound: D-Ribulose 5-phosphate <=> L-3,4-Dihydroxybutan-2-one 4-phosphate. D-Ribulose 5-phosphate <=> L-3,4-Dihydroxybutan-2-one 4-phosphate + Formate (R07281, EC 4.1.99.12). Catalysed by 3,4-dihydroxy 2-butanone 4-phosphate synthase / GTP cyclohydrolase II: ribB.
Step 6: 5-Amino-6-(1-D-ribitylamino)uracil + L-3,4-Dihydroxybutan-2-one 4-phosphate <=> 6,7-Dimethyl-8-(D-ribityl)lumazine. 5-Amino-6-(1-D-ribitylamino)uracil + L-3,4-Dihydroxybutan-2-one 4-phosphate <=> 6,7-Dimethyl-8-(D-ribityl)lumazine + 2 H2O + Orthophosphate (R04457, EC 2.5.1.78). Catalysed by 6,7-dimethyl-8-ribityllumazine synthase: K3J57_08085, K3J57_12470.
Step 7: 6,7-Dimethyl-8-(D-ribityl)lumazine <=> Riboflavin. 2 6,7-Dimethyl-8-(D-ribityl)lumazine <=> Riboflavin + 5-Amino-6-(1-D-ribitylamino)uracil (R00066, EC 2.5.1.9). Catalysed by riboflavin synthase: K3J57_08105.
Step 8: Riboflavin <=> FMN. ATP + Riboflavin <=> ADP + FMN (R00549, EC 2.7.1.26). Catalysed by riboflavin kinase / FMN adenylyltransferase: K3J57_02625.
Step 9: FMN <=> FAD. ATP + FMN <=> Diphosphate + FAD (R00161, EC 2.7.7.2). Catalysed by riboflavin kinase / FMN adenylyltransferase: K3J57_02625.

[Deoxyribonucleotide biosynthesis, ADP/GDP/CDP/UDP => dATP/dGTP/dCTP/dUTP (module M00053, partly present)]
Step 1: ADP <=> dADP. dADP + Thioredoxin disulfide + H2O <=> Thioredoxin + ADP (R02017, EC 1.17.4.1). Catalysed by ribonucleoside-diphosphate reductase alpha chain: K3J57_07490, K3J57_10430.
Step 2: dADP <=> dATP. ATP + dADP <=> ADP + dATP (R01137, EC 2.7.4.6). Catalysed by nucleoside-diphosphate kinase: ndk.
Step 3: New starting compound: GDP <=> dGDP. dGDP + Thioredoxin disulfide + H2O <=> GDP + Thioredoxin (R02019, EC 1.17.4.1). Catalysed by ribonucleoside-diphosphate reductase alpha chain: K3J57_07490, K3J57_10430.
Step 4: dGDP <=> dGTP. ATP + dGDP <=> ADP + dGTP (R01857, EC 2.7.4.6). Catalysed by nucleoside-diphosphate kinase: ndk.
Step 5: New starting compound: CDP <=> dCDP. dCDP + Thioredoxin disulfide + H2O <=> Thioredoxin + CDP (R02024, EC 1.17.4.1). Catalysed by ribonucleoside-diphosphate reductase alpha chain: K3J57_07490, K3J57_10430.
Step 6: dCDP <=> dCTP. ATP + dCDP <=> ADP + dCTP (R02326, EC 2.7.4.6). Catalysed by nucleoside-diphosphate kinase: ndk.
Step 7: New starting compound: UDP <=> dUDP. dUDP + Thioredoxin disulfide + H2O <=> Thioredoxin + UDP (R02018, EC 1.17.4.1). Catalysed by ribonucleoside-diphosphate reductase alpha chain: K3J57_07490, K3J57_10430.
Step 8: dUDP <=> dUTP. ATP + dUDP <=> ADP + dUTP (R02331, EC 2.7.4.6). Catalysed by nucleoside-diphosphate kinase: ndk.

[Leucine degradation, leucine => acetoacetate + acetyl-CoA (module M00036, partly present)]
Step 1: L-Leucine <=> 4-Methyl-2-oxopentanoate. L-Leucine + 2-Oxoglutarate <=> 4-Methyl-2-oxopentanoate + L-Glutamate (R01090, EC 2.6.1.42). Catalysed by branched-chain amino acid aminotransferase: K3J57_10440, K3J57_14760.
Step 2: 4-Methyl-2-oxopentanoate + Enzyme N6-(lipoyl)lysine => [Dihydrolipoyllysine-residue (2-methylpropanoyl)transferase] S-(3-methylbutanoyl)dihydrolipoyllysine. 4-Methyl-2-oxopentanoate + Thiamin diphosphate <=> 3-Methyl-1-hydroxybutyl-ThPP + CO2 (R07601, EC 1.2.4.4). Catalysed by 2-oxoisovalerate dehydrogenase E1 component: K3J57_03570. Then: 3-Methyl-1-hydroxybutyl-ThPP + Enzyme N6-(lipoyl)lysine <=> [Dihydrolipoyllysine-residue (2-methylpropanoyl)transferase] S-(3-methylbutanoyl)dihydrolipoyllysine + Thiamin diphosphate (R07602, EC 1.2.4.4). Catalysed by 2-oxoisovalerate dehydrogenase E1 component: K3J57_03570.
Step 3: [Dihydrolipoyllysine-residue (2-methylpropanoyl)transferase] S-(3-methylbutanoyl)dihydrolipoyllysine <=> 3-Methylbutanoyl-CoA + Enzyme N6-(dihydrolipoyl)lysine. Reaction R04097. No gene is listed for this step.
Step 4: Enzyme N6-(dihydrolipoyl)lysine <=> Enzyme N6-(lipoyl)lysine. Reaction R07618 (lpdA), as in step 6 of module M00009.
Step 5: From the product of step 3: 3-Methylbutanoyl-CoA <=> 3-Methylcrotonyl-CoA. 3-Methylbutanoyl-CoA + FAD <=> 3-Methylcrotonyl-CoA + FADH2 (R04095, EC 1.3.8.4, 1.3.8.7). Catalysed by acyl-CoA dehydrogenase: K3J57_00455, K3J57_14695; isovaleryl-CoA dehydrogenase: K3J57_08480.
Step 6: 3-Methylcrotonyl-CoA <=> 3-Methylglutaconyl-CoA. ATP + 3-Methylcrotonyl-CoA + HCO3- <=> ADP + Orthophosphate + 3-Methylglutaconyl-CoA (R04138, EC 6.4.1.4). Catalysed by 3-methylcrotonyl-CoA carboxylase alpha subunit: K3J57_08465; 3-methylcrotonyl-CoA carboxylase beta subunit: K3J57_08470.
Step 7: 3-Methylglutaconyl-CoA <=> (S)-3-Hydroxy-3-methylglutaryl-CoA. (S)-3-Hydroxy-3-methylglutaryl-CoA <=> 3-Methylglutaconyl-CoA + H2O (R02085, EC 4.2.1.18). Catalysed by methylglutaconyl-CoA hydratase: K3J57_08450.
Step 8: (S)-3-Hydroxy-3-methylglutaryl-CoA <=> Acetoacetate. (S)-3-Hydroxy-3-methylglutaryl-CoA <=> Acetyl-CoA + Acetoacetate (R01360, EC 4.1.3.4). Catalysed by hydroxymethylglutaryl-CoA lyase: K3J57_08455.

[Heme biosynthesis, plants and bacteria, glutamate => heme (module M00121, partly present)]
Step 1: L-Glutamate <=> L-Glutamyl-tRNA(Glu). tRNA(Glu) + L-Glutamate + ATP <=> L-Glutamyl-tRNA(Glu) + Diphosphate + AMP (R05578, EC 6.1.1.17). Catalysed by glutamyl-tRNA synthetase: gltX (K3J57_02440), gltX (K3J57_09010).
Step 2: L-Glutamyl-tRNA(Glu) <=> (S)-4-Amino-5-oxopentanoate. Reaction R04109. No gene is listed for this step.
Step 3: (S)-4-Amino-5-oxopentanoate <=> 5-Aminolevulinate. Reaction R02272. No gene is listed for this step.
Step 4: 5-Aminolevulinate <=> Porphobilinogen. 2 5-Aminolevulinate <=> Porphobilinogen + 2 H2O (R00036, EC 4.2.1.24). Catalysed by porphobilinogen synthase: hemB (K3J57_06345).
Step 5: Porphobilinogen <=> Hydroxymethylbilane. 4 Porphobilinogen + H2O <=> Hydroxymethylbilane + 4 Ammonia (R00084, EC 2.5.1.61). Catalysed by hydroxymethylbilane synthase: hemC (K3J57_11660).
Step 6: Hydroxymethylbilane <=> Uroporphyrinogen III. Reaction R03165. No gene is listed for this step.
Step 7: Uroporphyrinogen III <=> Coproporphyrinogen III. Uroporphyrinogen III <=> Coproporphyrinogen III + 4 CO2 (R03197, EC 4.1.1.37). Catalysed by uroporphyrinogen decarboxylase: hemE (K3J57_11665).
Step 8: Coproporphyrinogen III <=> Protoporphyrinogen IX. Coproporphyrinogen III + Oxygen <=> Protoporphyrinogen IX + 2 CO2 + 2 H2O (R03220, EC 1.3.3.3). Catalysed by coproporphyrinogen III oxidase: hemF (K3J57_11640). Alternatively: Coproporphyrinogen III + 2 S-Adenosyl-L-methionine <=> Protoporphyrinogen IX + 2 CO2 + 2 L-Methionine + 2 5'-Deoxyadenosine (R06895, EC 1.3.98.3). Catalysed by oxygen-independent coproporphyrinogen III oxidase: hemN (K3J57_02680).
Step 9: Protoporphyrinogen IX <=> Protoporphyrin. Protoporphyrinogen IX + 3 Acceptor <=> Protoporphyrin + 3 Reduced acceptor (R12605, EC 1.3.99.-). Catalysed by protoporphyrinogen IX oxidase: hemJ (K3J57_13830).
Step 10: Protoporphyrin <=> Heme. Protoporphyrin + Fe2+ <=> Heme + 2 H+ (R00310, EC 4.98.1.1). Catalysed by protoporphyrin/coproporphyrin ferrochelatase: hemH (K3J57_13900).

[C5 isoprenoid biosynthesis, non-mevalonate pathway (module M00096, partly present)]
Step 1: D-Glyceraldehyde 3-phosphate + Pyruvate <=> 1-Deoxy-D-xylulose 5-phosphate. Pyruvate + D-Glyceraldehyde 3-phosphate <=> 1-Deoxy-D-xylulose 5-phosphate + CO2 (R05636, EC 2.2.1.7). Catalysed by 1-deoxy-D-xylulose-5-phosphate synthase: dxs (K3J57_14725).
Step 2: 1-Deoxy-D-xylulose 5-phosphate <=> 2-C-Methyl-D-erythritol 4-phosphate. 2-C-Methyl-D-erythritol 4-phosphate + NADP+ <=> 1-Deoxy-D-xylulose 5-phosphate + NADPH + H+ (R05688, EC 1.1.1.267). Catalysed by 1-deoxy-D-xylulose-5-phosphate reductoisomerase: dxr (K3J57_06845).
Step 3: 2-C-Methyl-D-erythritol 4-phosphate <=> 4-(Cytidine 5'-diphospho)-2-C-methyl-D-erythritol. 2-C-Methyl-D-erythritol 4-phosphate + CTP <=> 4-(Cytidine 5'-diphospho)-2-C-methyl-D-erythritol + Diphosphate (R05633, EC 2.7.7.60). Catalysed by 2-C-methyl-D-erythritol 4-phosphate cytidylyltransferase: ispD (K3J57_06280).
Step 4: 4-(Cytidine 5'-diphospho)-2-C-methyl-D-erythritol <=> 2-Phospho-4-(cytidine 5'-diphospho)-2-C-methyl-D-erythritol. 4-(Cytidine 5'-diphospho)-2-C-methyl-D-erythritol + ATP <=> 2-Phospho-4-(cytidine 5'-diphospho)-2-C-methyl-D-erythritol + ADP (R05634, EC 2.7.1.148). Catalysed by 4-diphosphocytidyl-2-C-methyl-D-erythritol kinase: K3J57_11450.
Step 5: 2-Phospho-4-(cytidine 5'-diphospho)-2-C-methyl-D-erythritol <=> 2-C-Methyl-D-erythritol 2,4-cyclodiphosphate. Reaction R05637. No gene is listed for this step.
Step 6: 2-C-Methyl-D-erythritol 2,4-cyclodiphosphate <=> 1-Hydroxy-2-methyl-2-butenyl 4-diphosphate. 2-C-Methyl-D-erythritol 2,4-cyclodiphosphate + 2 Reduced ferredoxin <=> 1-Hydroxy-2-methyl-2-butenyl 4-diphosphate + H2O + 2 Oxidized ferredoxin (R08689, EC 1.17.7.1). Catalysed by (E)-4-hydroxy-3-methylbut-2-enyl-diphosphate synthase: ispG (K3J57_04835). Alternatively: 1-Hydroxy-2-methyl-2-butenyl 4-diphosphate + H2O + Oxidized flavodoxin <=> 2-C-Methyl-D-erythritol 2,4-cyclodiphosphate + Reduced flavodoxin (R10859, EC 1.17.7.3). Catalysed by (E)-4-hydroxy-3-methylbut-2-enyl-diphosphate synthase: ispG.
Step 7: 1-Hydroxy-2-methyl-2-butenyl 4-diphosphate <=> Isopentenyl diphosphate. 1-Hydroxy-2-methyl-2-butenyl 4-diphosphate + 2 Reduced ferredoxin + 2 H+ <=> Isopentenyl diphosphate + 2 Oxidized ferredoxin + H2O (R05884, EC 1.17.7.4). Catalysed by 4-hydroxy-3-methylbut-2-en-1-yl diphosphate reductase: ispH (K3J57_00965).
Step 8: Isopentenyl diphosphate <=> Dimethylallyl diphosphate (R01123, EC 5.3.3.2). Catalysed by isopentenyl-diphosphate Delta-isomerase: idi (K3J57_13860).

[Phenylacetate degradation, phenylaxetate => acetyl-CoA/succinyl-CoA (module M00878, partly present)]
Step 1: Phenylacetic acid <=> Phenylacetyl-CoA. ATP + Phenylacetic acid + CoA <=> AMP + Diphosphate + Phenylacetyl-CoA (R02539, EC 6.2.1.30). Catalysed by phenylacetate-CoA ligase: paaF (K3J57_11725).
Step 2: Phenylacetyl-CoA <=> 2-(1,2-Epoxy-1,2-dihydrophenyl)acetyl-CoA. Phenylacetyl-CoA + Oxygen + NADPH + H+ <=> 2-(1,2-Epoxy-1,2-dihydrophenyl)acetyl-CoA + H2O + NADP+ (R09838, EC 1.14.13.149). Catalysed by ring-1,2-phenylacetyl-CoA epoxidase subunit PaaA: paaA (K3J57_06940); ring-1,2-phenylacetyl-CoA epoxidase subunit PaaB: paaB (K3J57_06945); ring-1,2-phenylacetyl-CoA epoxidase subunit PaaC: paaC (K3J57_06950); ring-1,2-phenylacetyl-CoA epoxidase subunit PaaD: paaJ (K3J57_06955); ring-1,2-phenylacetyl-CoA epoxidase subunit PaaE: K3J57_06960.
Step 3: 2-(1,2-Epoxy-1,2-dihydrophenyl)acetyl-CoA <=> 2-Oxepin-2(3H)-ylideneacetyl-CoA (R09837, EC 5.3.3.18). Catalysed by 2-(1,2-epoxy-1,2-dihydrophenyl)acetyl-CoA isomerase: K3J57_09020.
Step 4: 2-Oxepin-2(3H)-ylideneacetyl-CoA <=> 3-Oxo-5,6-dehydrosuberyl-CoA semialdehyde. 2-Oxepin-2(3H)-ylideneacetyl-CoA + H2O <=> 3-Oxo-5,6-dehydrosuberyl-CoA semialdehyde (R09836, EC 3.3.2.12). Catalysed by oxepin-CoA hydrolase / 3-oxo-5,6-dehydrosuberyl-CoA semialdehyde dehydrogenase: paaZ (K3J57_06970).
Step 5: 3-Oxo-5,6-dehydrosuberyl-CoA semialdehyde <=> 3-Oxo-5,6-dehydrosuberyl-CoA. 3-Oxo-5,6-dehydrosuberyl-CoA semialdehyde + NADP+ + H2O <=> 3-Oxo-5,6-dehydrosuberyl-CoA + NADPH + H+ (R09820, EC 1.2.1.91). Catalysed by oxepin-CoA hydrolase / 3-oxo-5,6-dehydrosuberyl-CoA semialdehyde dehydrogenase: paaZ.
Step 6: 3-Oxo-5,6-dehydrosuberyl-CoA <=> 5-Carboxy-2-pentenoyl-CoA. 3-Oxo-5,6-dehydrosuberyl-CoA + CoA <=> 5-Carboxy-2-pentenoyl-CoA + Acetyl-CoA (R09839, EC 2.3.1.223). Catalysed by 2-(1,2-epoxy-1,2-dihydrophenyl)acetyl-CoA isomerase: K3J57_09020.
Step 7: 5-Carboxy-2-pentenoyl-CoA <=> (3S)-3-Hydroxyadipyl-CoA. 5-Carboxy-2-pentenoyl-CoA + H2O <=> (3S)-3-Hydroxyadipyl-CoA (R06942, EC 4.2.1.17). Catalysed by 3-hydroxyacyl-CoA dehydrogenase / enoyl-CoA hydratase / 3-hydroxybutyryl-CoA epimerase: K3J57_03710.
Step 8: (3S)-3-Hydroxyadipyl-CoA <=> 3-Oxoadipyl-CoA. (3S)-3-Hydroxyadipyl-CoA + NAD+ <=> 3-Oxoadipyl-CoA + NADH + H+ (R06941, EC 1.1.1.157, 1.1.1.35). Catalysed by 3-hydroxybutyryl-CoA dehydrogenase: K3J57_10590; 3-hydroxyacyl-CoA dehydrogenase / enoyl-CoA hydratase / 3-hydroxybutyryl-CoA epimerase: K3J57_03710.
Step 9: 3-Oxoadipyl-CoA <=> Succinyl-CoA. Reaction R00829. No gene is listed for this step.

[KDO2-lipid A biosynthesis, Raetz pathway, LpxL-LpxM type (module M00060, partly present)]
Step 1: UDP-N-acetyl-alpha-D-glucosamine <=> UDP-3-O-(3-hydroxytetradecanoyl)-N-acetylglucosamine. (3R)-3-Hydroxytetradecanoyl-[acyl-carrier protein] + UDP-N-acetyl-alpha-D-glucosamine <=> Acyl-carrier protein + UDP-3-O-(3-hydroxytetradecanoyl)-N-acetylglucosamine (R04567, EC 2.3.1.129). Catalysed by UDP-N-acetylglucosamine acyltransferase: lpxA (K3J57_06815).
Step 2: UDP-3-O-(3-hydroxytetradecanoyl)-N-acetylglucosamine <=> UDP-3-O-(3-hydroxytetradecanoyl)-D-glucosamine. UDP-3-O-(3-hydroxytetradecanoyl)-N-acetylglucosamine + H2O <=> UDP-3-O-(3-hydroxytetradecanoyl)-D-glucosamine + Acetate (R04587, EC 3.5.1.108). Catalysed by UDP-3-O-[3-hydroxymyristoyl] N-acetylglucosamine deacetylase: lpxC (K3J57_05515).
Step 3: UDP-3-O-(3-hydroxytetradecanoyl)-D-glucosamine <=> UDP-2,3-bis(3-hydroxytetradecanoyl)glucosamine. UDP-3-O-(3-hydroxytetradecanoyl)-D-glucosamine + (3R)-3-Hydroxytetradecanoyl-[acyl-carrier protein] <=> UDP-2,3-bis(3-hydroxytetradecanoyl)glucosamine + Acyl-carrier protein (R04550, EC 2.3.1.191). Catalysed by UDP-3-O-[3-hydroxymyristoyl] glucosamine N-acyltransferase: K3J57_05750.
Step 4: UDP-2,3-bis(3-hydroxytetradecanoyl)glucosamine <=> Lipid X. UDP-2,3-bis(3-hydroxytetradecanoyl)glucosamine + H2O <=> UMP + Lipid X (R04549, EC 3.6.1.54). Catalysed by UDP-2,3-diacylglucosamine hydrolase: lpxI (K3J57_06810).
Step 5: UDP-2,3-bis(3-hydroxytetradecanoyl)glucosamine + Lipid X <=> Lipid A disaccharide. UDP-2,3-bis(3-hydroxytetradecanoyl)glucosamine + Lipid X <=> UDP + Lipid A disaccharide (R04606, EC 2.4.1.182). Catalysed by lipid-A-disaccharide synthase: lpxB (K3J57_06805).
Step 6: Lipid A disaccharide <=> 2,3,2'3'-Tetrakis(3-hydroxytetradecanoyl)-D-glucosaminyl-1,6-beta-D-glucosamine 1,4'-bisphosphate. ATP + Lipid A disaccharide <=> ADP + 2,3,2'3'-Tetrakis(3-hydroxytetradecanoyl)-D-glucosaminyl-1,6-beta-D-glucosamine 1,4'-bisphosphate (R04657, EC 2.7.1.130). Catalysed by tetraacyldisaccharide 4'-kinase: lpxK (K3J57_14135).
Step 7: 2,3,2'3'-Tetrakis(3-hydroxytetradecanoyl)-D-glucosaminyl-1,6-beta-D-glucosamine 1,4'-bisphosphate <=> 3-Deoxy-D-manno-octulosonyl-lipid IV(A). Reaction R04658. No gene is listed for this step.
Step 8: 3-Deoxy-D-manno-octulosonyl-lipid IV(A) <=> KDO2-lipid IVA. Reaction R05074. No gene is listed for this step.
Step 9: KDO2-lipid IVA <=> Lauroyl-KDO2-lipid IV(A). Dodecanoyl-[acyl-carrier protein] + KDO2-lipid IVA <=> Lauroyl-KDO2-lipid IV(A) + Acyl-carrier protein (R05146, EC 2.3.1.241). Catalysed by Kdo2-lipid IVA lauroyltransferase/acyltransferase: K3J57_09385.
Step 10: Lauroyl-KDO2-lipid IV(A) <=> KDO2-lipid A. Reaction R05075. No gene is listed for this step.

[Methionine biosynthesis, aspartate => homoserine => methionine (module M00017, partly present)]
Step 1: L-Aspartate <=> 4-Phospho-L-aspartate. Reaction R00480 (K3J57_09520, K3J57_13415), as in step 1 of module M00016.
Step 2: 4-Phospho-L-aspartate <=> L-Aspartate 4-semialdehyde. Reaction R02291 (K3J57_11680), as in step 2 of module M00016.
Step 3: L-Aspartate 4-semialdehyde <=> L-Homoserine. L-Homoserine + NAD+ <=> L-Aspartate 4-semialdehyde + NADH + H+ (R01773, EC 1.1.1.3). Catalysed by homoserine dehydrogenase: K3J57_08175. Alternatively: L-Homoserine + NADP+ <=> L-Aspartate 4-semialdehyde + NADPH + H+ (R01775, EC 1.1.1.3). Catalysed by homoserine dehydrogenase: K3J57_08175.
Step 4: L-Homoserine <=> O-Succinyl-L-homoserine. Succinyl-CoA + L-Homoserine <=> CoA + O-Succinyl-L-homoserine (R01777, EC 2.3.1.46). Catalysed by homoserine O-succinyltransferase/O-acetyltransferase: metA (K3J57_06635).
Step 5: O-Succinyl-L-homoserine <=> L-Cystathionine. Reaction R03260. No gene is listed for this step.
Step 6: From the product of step 3: L-Homoserine <=> O-Phospho-L-homoserine. Reaction R01771. No gene is listed for this step.
Step 7: O-Phospho-L-homoserine <=> L-Cystathionine. Reaction R13363. No gene is listed for this step.
Step 8: L-Cystathionine <=> L-Homocysteine. L-Cystathionine + H2O <=> L-Homocysteine + Ammonia + Pyruvate (R01286, EC 4.4.1.13). Catalysed by cysteine-S-conjugate beta-lyase: K3J57_00925.
Step 9: L-Homocysteine <=> L-Methionine. 5-Methyltetrahydrofolate + L-Homocysteine <=> Tetrahydrofolate + L-Methionine (R00946, EC 2.1.1.13). Catalysed by 5-methyltetrahydrofolate--homocysteine methyltransferase: K3J57_05690, bmt (K3J57_05975).

[Ubiquinone biosynthesis, O2-independent, prokaryotes, chorismate (+ polyprenyl-PP) => ubiquinol (module M00989, partly present)]
Step 1: Chorismate <=> 4-Hydroxybenzoate. Reaction R01302. No gene is listed for this step.
Step 2: 4-Hydroxybenzoate + all-trans-Polyprenyl diphosphate <=> 4-Hydroxy-3-polyprenylbenzoate. all-trans-Polyprenyl diphosphate + 4-Hydroxybenzoate <=> 4-Hydroxy-3-polyprenylbenzoate + Diphosphate (R05000, EC 2.5.1.39). Catalysed by 4-hydroxybenzoate polyprenyltransferase: ubiA (K3J57_01585).
Step 3: 4-Hydroxy-3-polyprenylbenzoate <=> 2-Polyprenylphenol. 2-Polyprenylphenol + CO2 <=> 4-Hydroxy-3-polyprenylbenzoate (R04985, EC 4.1.1.98). Catalysed by 4-hydroxy-3-polyprenylbenzoate decarboxylase: K3J57_09970; flavin prenyltransferase: K3J57_09975, K3J57_15335.
Step 4: 2-Polyprenylphenol <=> 2-Polyprenyl-6-hydroxyphenol. 2-Polyprenylphenol + Prephenate + Acceptor <=> 2-Polyprenyl-6-hydroxyphenol + Phenylpyruvate + CO2 + Reduced acceptor (R13439, EC 1.97.1.15). Catalysed by 2-(all-trans-polyprenyl)phenol 6-hydroxylase (prephenate) UbiU: K3J57_09960; 2-(all-trans-polyprenyl)phenol 6-hydroxylase (prephenate) UbiV: K3J57_09955.
Step 5: 2-Polyprenyl-6-hydroxyphenol <=> 2-Polyprenyl-6-methoxyphenol. 2-Polyprenyl-6-hydroxyphenol + S-Adenosyl-L-methionine <=> 2-Polyprenyl-6-methoxyphenol + S-Adenosyl-L-homocysteine (R08769, EC 2.1.1.222). Catalysed by 2-polyprenyl-6-hydroxyphenyl methylase / 3-demethylubiquinone-9 3-methyltransferase: ubiG (K3J57_13935).
Step 6: 2-Polyprenyl-6-methoxyphenol <=> 2-Methoxy-6-all-trans-polyprenyl-1,4-benzoquinol. 2-Polyprenyl-6-methoxyphenol + Prephenate + Acceptor <=> 2-Methoxy-6-all-trans-polyprenyl-1,4-benzoquinol + Phenylpyruvate + CO2 + Reduced acceptor (R13440, EC 1.97.1.15). Catalysed by 2-(all-trans-polyprenyl)phenol 6-hydroxylase (prephenate) UbiU: K3J57_09960; 2-(all-trans-polyprenyl)phenol 6-hydroxylase (prephenate) UbiV: K3J57_09955.
Step 7: 2-Methoxy-6-all-trans-polyprenyl-1,4-benzoquinol <=> 5-Methoxy-2-methyl-3-(all-trans-polyprenyl)benzene-1,4-diol. S-Adenosyl-L-methionine + 2-Methoxy-6-all-trans-polyprenyl-1,4-benzoquinol <=> S-Adenosyl-L-homocysteine + 5-Methoxy-2-methyl-3-(all-trans-polyprenyl)benzene-1,4-diol (R09737, EC 2.1.1.201). Catalysed by demethylmenaquinone methyltransferase / 2-methoxy-6-polyprenyl-1,4-benzoquinol methylase: K3J57_14195, ubiE (K3J57_15050).
